AGORA2 Streptococcus agalactiae CCUG 37737: Thiamine metabolism
Organism: Streptococcus agalactiae CCUG 37737
10 reactions and 18 genes.

1. tRNA uracil 4-sulfurtransferase (THII)
   Adenylyl-[ThiS protein] + S-sulfanylcysteine-[IscS protein] + NADPH ⇌ AMP + HS-[IscS protein] + NADP+ + Thiocarboxy-[ThiS protein]  (cytosol)
   Genes: 1154811.3.565_21.peg

2. thiazole phosphate synthesis (THZPSN)
   ATP + L-cysteine + 1-deoxy-D-xylulose 5-phosphate + L-tyrosine → 4-Hydroxy-benzyl alcohol + 4-Methyl-5-(2-phosphoethyl)-thiazole + L-alanine + AMP + CO2 + H2O + H+ + Diphosphate  (cytosol)
   Genes: unknown genes and (SAG0060_RS120490 or WP_000173341.1 or WP_000639600.1 or WP_000863499.1 or WP_000638895.1)
   MetaNetX MNXR69971

3. thiamine-phosphate diphosphorylase (TMPPP), EC 2.5.1.3
   2-Methyl-4-amino-5-hydroxymethylpyrimidine diphosphate + 4-Methyl-5-(2-phosphoethyl)-thiazole + H+ → Diphosphate + Thiamin monophosphate  (cytosol)
   Genes: SAG0060_RS112905
   MetaNetX MNXR55960

4. thiamine-phosphate kinase (TMPK), EC 2.7.4.16
   ATP + Thiamin monophosphate → ADP + Thiamine diphosphate  (cytosol)
   Genes: WP_000241525.1 or SAG0060_RS119810

5. Thiamine-phosphate diphosphorylase (TMPPP_1)
   2-Methyl-4-amino-5-hydroxymethylpyrimidine diphosphate + 4-Methyl-5-[2-(phosphonooxy)ethyl]-1,3-thiazole-2-carboxylate + 2 H+ ⇌ CO2 + Diphosphate + Thiamin monophosphate  (cytosol)
   Genes: 1154811.3.1916_5.peg

6. Thiamin Pyrophosphokinase (Ec 2.7.6.2) (TMDPK)
   ATP + Thiamin → AMP + H+ + Thiamine diphosphate  (cytosol)
   Genes: SAG0060_RS118530
   KEGG R00619; MetaNetX MNXR104886

7. thiaminase (TMN), EC 3.5.99.2
   H2O + Thiamin → 4-Amino-5-hydroxymethyl-2-methylpyrimidine + 4-Methyl-5-(2-hydroxyethyl)-thiazole + H+  (cytosol)
   Genes: SAG0060_RS0111570 or (WP_001263956.1 or SAG0060_RS112705)
   MetaNetX MNXR5106

8. hydroxymethylpyrimidine kinase (ATP) (HMPK1), EC 2.7.1.49
   4-Amino-5-hydroxymethyl-2-methylpyrimidine + ATP → 4-Amino-2-methyl-5-phosphomethylpyrimidine + ADP + H+  (cytosol)
   Genes: SAG0060_RS112895
   MetaNetX MNXR2985

9. phosphomethylpyrimidine kinase (PMPK), EC 2.7.4.7
   4-Amino-2-methyl-5-phosphomethylpyrimidine + ATP → 2-Methyl-4-amino-5-hydroxymethylpyrimidine diphosphate + ADP  (cytosol)
   Genes: 1154811.3.1918_18.peg
   MetaNetX MNXR69768

10. hydroxyethylthiazole kinase (HETZK), EC 2.7.1.50
   4-Methyl-5-(2-hydroxyethyl)-thiazole + ATP → 4-Methyl-5-(2-phosphoethyl)-thiazole + ADP + H+  (cytosol)
   Genes: WP_000280417.1 or SAG0060_RS112900
   MetaNetX MNXR2946

Genes: WP_000280417.1, SAG0060_RS112900, SAG0060_RS112895, 1154811.3.1918_18.peg, 1154811.3.565_21.peg, SAG0060_RS120490, WP_000173341.1, WP_000639600.1, WP_000863499.1, WP_000638895.1, SAG0060_RS118530, SAG0060_RS0111570, WP_001263956.1, SAG0060_RS112705, WP_000241525.1, SAG0060_RS119810, SAG0060_RS112905, 1154811.3.1916_5.peg